AGORA2 Bacillus cereus BAG6X1 2: Vitamin B12 metabolism
Organism: Bacillus cereus BAG6X1 2
11 reactions and 8 genes.

1. Cobinamide adenyltransferase, EC 2.5.1.17
   ATP + Cobinamide + H+ <=> Adenosyl cobinamide + triphosphate(5-)  (cytosol)

2. Adenosyl cobinamide kinase, EC 2.7.1.156
   Adenosyl cobinamide + ATP => Adenosyl cobinamide phosphate + ADP + H+  (cytosol)

3. Adenosyl cobinamide phosphate guanyltransferase, EC 2.7.1.156
   Adenosyl cobinamide phosphate + GTP + H+ => Adenosine-GDP-cobinamide + Diphosphate  (cytosol)

4. Adenosylcobalamin 5-phosphate synthase, EC 3.1.3.73
   Adenosine-GDP-cobinamide + N1-(alpha-D-ribosyl)-5,6-dimethylbenzimidazole => Adenosylcobalamin + GMP + H+  (cytosol)

5. Oxygen Independent coproporphyrinogen-III oxidase, EC 1.3.99.22
   2 S-Adenosyl-L-methionine + Coproporphyrinogen III => 2 CO2 + 2 5-Deoxyadenosine + 2 L-methionine + Protoporphyrinogen IX  (cytosol)
   Genes: IEQ_RS03710

6. cob(I)yrinic acid a,c-diamide adenosyltransferase, EC 2.5.1.17
   ATP + Cob(I)yrinate a,c diamide + H+ => Adenosyl cobyrinate diamide + triphosphate(5-)  (cytosol)
   Genes: 1053195.3.1280_30.peg

7. alpha-ribazole 5-phosphate phosphatase, EC 3.1.3.-
   N1-(5-Phospho-alpha-D-ribosyl)-5,6-dimethylbenzimidazole + H2O => phosphate + N1-(alpha-D-ribosyl)-5,6-dimethylbenzimidazole  (cytosol)

8. S adenosyl L methionine uroporphyrinogen III C methyltransferase
   S-Adenosyl-L-methionine + Uroporphyrinogen III <=> S-Adenosyl-L-homocysteine + H+ + Precorrin 1  (cytosol)
   Genes: IEQ_RS09325 or IEQ_RS06230

9. S adenosyl L methionine precorrin 1 C methyltransferase
   S-Adenosyl-L-methionine + Precorrin 1 <=> S-Adenosyl-L-homocysteine + dihydrosirohydrochlorin  (cytosol)
   Genes: IEQ_RS06230 or IEQ_RS09325

10. sirohydrochlorin dehydrogenase (NAD), EC 1.3.1.76, 2.1.1.107
   dihydrosirohydrochlorin + NAD+ => H+ + NADH + sirohydrochlorin  (cytosol)
   Genes: 1053195.3.1229_2.peg or 1053195.3.1231_1.peg or 1053195.3.1870_1.peg or 1053195.3.1872_2.peg

11. sirohydrochlorin ferrochelatase, EC 2.1.1.107, 1.3.1.76, 4.99.1.4
   Fe2+ + sirohydrochlorin => 3 H+ + Siroheme  (cytosol)

Genes: IEQ_RS03710, 1053195.3.1280_30.peg, IEQ_RS06230, IEQ_RS09325, 1053195.3.1229_2.peg, 1053195.3.1231_1.peg, 1053195.3.1870_1.peg, 1053195.3.1872_2.peg